De Novo Triacylglycerol Biosynthesis TG(a-21:0/12:0/i-14:0) (SMP0106673, PW107714)

Organism: Rattus norvegicus
Category: Metabolic

Summary
A triglyceride (TG, triacylglycerol, TAG, or triacylglyceride) is an ester derived from glycerol and three fatty acids. Triglycerides are the main constituents of body fat in humans and other animals, as well as vegetable fat. They are also present in the blood to enable the bidirectional transference of adipose fat and blood glucose from the liver, and are a major component of human skin oils (Wikipedia). De novo biosynthesis of triglycerides is also known as the phosphatidic acid pathway, and it is mainly associated with the liver and adipose tissue. All membrane-localized enzymes are coloured dark green in the image. First, dihydroxyacetone phosphate (or glycerone phosphate) from glycolysis is used by the cytosolic enzyme glycerol-3-phosphate dehydrogenase [NAD(+)] to synthesize sn-glycerol 3-phosphate. Second, the mitochondrial outer membrane enzyme glycerol-3-phosphate acyltransferase esterifies an acyl-group to the sn-1 position of sn-glycerol 3-phosphate to form 1-acyl-sn-glycerol 3-phosphate (lysophosphatidic acid or LPA). The next three steps are localized to the endoplasmic reticulum membrane. The enzyme 1-acyl-sn-glycerol-3-phosphate acyltransferase converts LPA into phosphatidic acid (1,2-diacyl-sn-glycerol 3-phosphate) by esterifying an acyl-group to the sn-2 position of the glycerol backbone. Next, magnesium-dependent phosphatidate phosphatase catalyzes the conversion of phosphatidic acid into diacylglycerol. Last, the enzyme diacylglycerol O-acyltransferase synthesizes triacylglycerol from diacylglycerol and a fatty acyl-CoA.

Reactions and transport
1. NADH + Dihydroxyacetone phosphate + Hydrogen Ion => NAD + Glycerol 3-phosphate; catalyst: Glycerol-3-phosphate dehydrogenase [NAD(+)], cytoplasmic (Gpd1l)
2. Anteisoheneicosanoyl-CoA + Glycerol 3-phosphate => Coenzyme A + LPA(a-21:0/0:0); catalyst: Glycerol-3-phosphate acyltransferase 2, mitochondrial (Gpat2)
3. Transport: LPA(a-21:0/0:0) [Mitochondrial Outer Membrane] => LPA(a-21:0/0:0) [Endoplasmic Reticulum Membrane]
4. Lauroyl-CoA + LPA(a-21:0/0:0) => Coenzyme A + PA(a-21:0/12:0); catalyst: 1-acylglycerol-3-phosphate O-acyltransferase 1
5. PA(a-21:0/12:0) + Water => DG(a-21:0/12:0/0:0) + Phosphate; catalyst: Lipin 2
6. DG(a-21:0/12:0/0:0) + Isotetradecanoyl-CoA => Coenzyme A + TG(a-21:0/12:0/i-14:0); catalyst: Diacylglycerol O-acyltransferase (Dgat1)

Linked pathways
Glycolysis via Dihydroxyacetone phosphate

Proteins
Glycerol-3-phosphate dehydrogenase [NAD(+)] (Gpd1l, D3ZAP9); Glycerol-3-phosphate acyltransferase 2, mitochondrial (Gpat2, D3ZI76); 1-acylglycerol-3-phosphate O-acyltransferase 1; Lipin 2; Diacylglycerol O-acyltransferase 1 (Dgat1, Q9ERM3)

Metabolites
Anteisoheneicosanoyl-CoA; Coenzyme A; DG(a-21:0/12:0/0:0); Dihydroxyacetone phosphate; Glycerol 3-phosphate; Hydrogen Ion; Isotetradecanoyl-CoA; LPA(a-21:0/0:0); Lauroyl-CoA; NAD; NADH; PA(a-21:0/12:0); Phosphate; TG(a-21:0/12:0/i-14:0); Water